Organism: Saccharomyces cerevisiae S288C
Source: YMDB

## Proteins
Probable 1-acyl-sn-glycerol-3-phosphate acyltransferase (SLC1, YDL052C, P33333); Glycerol-3-phosphate O-acyltransferase 1 (GPT1, YBL011W, P32784); Glycerol-3-phosphate O-acyltransferase 2 (GPT2, YKR067W, P36148); Lysophospholipid acyltransferase (ALE1, YOR175C, Q08548); CDP-diacylglycerol--glycerol-3-phosphate 3-phosphatidyltransferase (PGS1, YCL004W, P25578); Phosphatidate cytidylyltransferase (CDS1, YBR029C, P38221); Cardiolipin synthase (CRD1, YDL142C, Q07560); Lipase 5 (TGL5, YOR081C, Q12043); Lipase 4 (TGL4, YKR089C, P36165); Phosphatidylglycerophosphatase GEP4, mitochondrial (GEP4, YHR100C, P38812); Taz1p (N1NWI7); Cld1p (N1P9W4); Mitochondrial distribution and morphology protein 35 (MDM35, YKL053C-A, O60200); Mitochondrial distribution and morphology protein 10 (MDM10, YAL010C, P18409); Maintenance of mitochondrial morphology protein 1 (MMM1, YLL006W, P41800); Mitochondrial distribution and morphology protein 34 (MDM34, YGL219C, P53083); Phosphatidate cytidylyltransferase, mitochondrial (TAM41, YGR046W, P53230); Protein UPS1, mitochondrial (UPS1, YLR193C, Q05776); Lysophosphatidic acid:oleoyl-CoA acyltransferase 1 (LOA1, YPR139C, Q06508); Mitochondrial distribution and morphology protein 12 (MDM12, YOL009C, Q92328)

## Metabolites
Coenzyme A; Glycerol 3-phosphate; Pyrophosphate; LPA(16:0/0:0); Cytidine triphosphate; Palmityl-CoA; Dihydroxyacetone phosphate; Cytidine monophosphate; NADPH; NADP; hexadec-2-enoyl-CoA; palmitoyl-CoA; hydron; water; phosphate; PA(16:0/16:1(9Z)); CL(14:1(9Z)/15:1(11Z)/15:1(9Z)/22:1(11Z)); 1-MLCL(0:0/16:0/16:0/16:0); 2-MLCL(16:0/16:0/16:0/0:0); CDP-DG(14:1(9Z)/15:1(11Z)); CDP-DG(16:0/16:0); PA(14:1(9Z)/15:1(11Z)); PGP(16:0/16:0); PG(16:0/16:0); Glycerone phosphate

## Reactions of these enzymes among the pathway's metabolites
1. CDP-DG(16:0/16:0) + Glycerol 3-phosphate => PGP(16:0/16:0) + hydron + Cytidine monophosphate; enzyme: CDP-diacylglycerol--glycerol-3-phosphate 3-phosphatidyltransferase (PGS1)
2. PGP(16:0/16:0) + water => phosphate + PG(16:0/16:0); enzyme: Phosphatidylglycerophosphatase GEP4, mitochondrial (GEP4)
3. PG(16:0/16:0) + CDP-DG(16:0/16:0) => Cytidine monophosphate + Hydrogen Ion + CL(14:1(9Z)/15:1(11Z)/15:1(9Z)/22:1(11Z)); enzyme: Cardiolipin synthase (CRD1)
4. CL(14:1(9Z)/15:1(11Z)/15:1(9Z)/22:1(11Z)) => 1-MLCL(0:0/16:0/16:0/16:0); enzyme: Cld1p (N1P9W4)
5. PA(14:1(9Z)/15:1(11Z)) + Hydrogen Ion + Cytidine triphosphate => Pyrophosphate + CDP-DG(14:1(9Z)/15:1(11Z)); enzyme: Phosphatidate cytidylyltransferase (CDS1), Phosphatidate cytidylyltransferase, mitochondrial (TAM41)
6. CDP-DG(14:1(9Z)/15:1(11Z)) + Glycerol 3-phosphate => PGP(16:0/16:0) + Hydrogen Ion + Cytidine monophosphate; enzyme: CDP-diacylglycerol--glycerol-3-phosphate 3-phosphatidyltransferase (PGS1)
7. 2-MLCL(16:0/16:0/16:0/0:0) => CL(14:1(9Z)/15:1(11Z)/15:1(9Z)/22:1(11Z)); enzyme: Taz1p (N1NWI7)

Pathway: Cardiolipin Biosynthesis CL(14:1(9Z)/15:1(11Z)/15:1(9Z)/22:1(11Z)) (PW010844)